new_model_v3 (LewisLabUCSD/celegans_reconciliation): TCA cycle
Organism: an organism or community that the file does not name
5 reactions and 7 genes.

1. Fumarate hydratase, EC 4.2.1.2
   L-Malate ⇌ H2O + Fumarate  (cytosol)
   Genes: H14A12.2
   Note: proteins: MONOMER909-2779

2. RXN909_8_m, EC 1.3.5.1
   Succinate + Ubiquinone-9 → Fumarate + ubiquinol-9  (mitochondrion)
   Genes: F42A8.2 and F33A8.5 and T07C4.7 and C34B2.7 and C03G5.1
   Evidence: PMID 12853115, 12919672
   Note: proteins: F42A8.2, F33A8.5, T07C4.7, C34B2.7, C03G5.1

3. RXN909_9_m, EC 1.3.5.1
   Succinate + Ubiquinone-8 → Fumarate + ubiquinol-8  (mitochondrion)
   Genes: F42A8.2 and F33A8.5 and T07C4.7 and C34B2.7 and C03G5.1
   Evidence: PMID 12853115, 12919672
   Note: proteins: F42A8.2, F33A8.5, T07C4.7, C34B2.7, C03G5.1

4. Isocitrate dehydrogenase (NAD+), EC 1.1.1.41
   NAD+ + Isocitrate → 2-Oxoglutarate + CO2 + NADH  (nucleus)
   Genes: F43G9.1
   Note: proteins: F43G9.1

5. Isocitrate dehydrogenase (NAD+), EC 1.1.1.41
   NAD+ + Isocitrate → NADH + CO2 + 2-Oxoglutarate  (cytosol)
   Genes: F43G9.1
   Note: proteins: F43G9.1

Genes: H14A12.2, F42A8.2, F33A8.5, T07C4.7, C34B2.7, C03G5.1, F43G9.1